Cardiolipin Biosynthesis CL(18:1(9Z)/20:3(11Z,14Z,17Z)/18:0/20:5(5Z,8Z,11Z,14Z,17Z)) (SMP0215391, PW217084)

Organism: Homo sapiens
Category: Metabolite Pathway / Metabolic

Summary:
Cardiolipin (CL) is an important component of the inner mitochondrial membrane where it constitutes about 20% of the total lipid composition. It is essential for the optimal function of numerous enzymes that are involved in mitochondrial energy metabolism (Wikipedia). Cardiolipin biosynthesis occurs mainly in the mitochondria, but there also exists an alternative synthesis route for CDP-diacylglycerol that takes place in the endoplasmic reticulum. This second route may supplement this pathway. All membrane-localized enzymes are coloured dark green in the image. First, dihydroxyacetone phosphate (or glycerone phosphate) from glycolysis is used by the cytosolic enzyme glycerol-3-phosphate dehydrogenase [NAD(+)] to synthesize sn-glycerol 3-phosphate. Second, the mitochondrial outer membrane enzyme glycerol-3-phosphate acyltransferase esterifies an acyl-group to the sn-1 position of sn-glycerol 3-phosphate to form 1-acyl-sn-glycerol 3-phosphate (lysophosphatidic acid or LPA). Third, the enzyme 1-acyl-sn-glycerol-3-phosphate acyltransferase converts LPA into phosphatidic acid (PA or 1,2-diacyl-sn-glycerol 3-phosphate) by esterifying an acyl-group to the sn-2 position of the glycerol backbone. PA is then transferred to the inner mitochondrial membrane to continue cardiolipin synthesis. Fourth, magnesium-dependent phosphatidate cytidylyltransferase catalyzes the conversion of PA into CDP-diacylglycerol. Fifth, CDP-diacylglycerol--glycerol-3-phosphate 3-phosphatidyltransferase synthesizes phosphatidylglycerophosphate (PGP). Sixth, phosphatidylglycerophosphatase and protein-tyrosine phosphatase dephosphorylates PGP to form phosphatidylglycerol (PG). Last, cardiolipin synthase catalyzes the synthesis of cardiolipin by transferring a phosphatidyl group from a second CDP-diacylglycerol to PG. It requires a divalent metal cation cofactor.

Reactions among these elements:
1. Dihydroxyacetone phosphate + NADH => Glycerol 3-phosphate + NAD; enzyme: Glycerol-3-phosphate dehydrogenase [NAD(+)], cytoplasmic (GPD1)
2. Oleoyl-CoA + Glycerol 3-phosphate => Coenzyme A + LysoPA(18:1(9Z)/0:0); enzyme: Glycerol-3-phosphate acyltransferase (GPAM), glycerol-3-phosphate acyltransferase

Proteins:
Glycerol-3-phosphate dehydrogenase [NAD(+)], cytoplasmic (GPD1, P21695); 1-Acyl-sn-glycerol-3-phosphate acyltransferase epsilon (AGPAT5, Q9NUQ2); Phosphatidate cytidylyltransferase 2 (CDS2, O95674); CDP-diacylglycerol--glycerol-3-phosphate 3-phosphatidyltransferase, mitochondrial (PGS1, Q32NB8); Phosphatidylglycerophosphatase and protein-tyrosine phosphatase 1 (PTPMT1, Q8WUK0); Cardiolipin synthase (CRLS1, Q9UJA2); Glycerol-3-phosphate acyltransferase

Genes in the diagram:
GPAM

Metabolites:
CDP-DG(18:0/20:5(5Z,8Z,11Z,14Z,17Z)); Coenzyme A; Cytidine monophosphate; Cytidine triphosphate; Dihydroxyacetone phosphate; Eicosatrienoyl-CoA; Glycerol 3-phosphate; Hydrogen Ion; LysoPA(18:1(9Z)/0:0); NAD; NADH; Oleoyl-CoA; PG(16:0/16:0); Phosphate; Pyrophosphate; Water

References:
PMID 16678169, PMID 21173190, PMID 22409430, PMID 18238778, PMID 16460752, PMID 24549054, PMID 7772607, PMID 14702039, PMID 17974005